Phosphotransferase system (PTS) - Streptococcus agalactiae A909 (serotype Ia)
KEGG pathway sak02060
Organism: Streptococcus agalactiae A909 (serotype Ia) (Prokaryotes > Bacteria > Bacilli > Streptococcus)
Projected from a reference pathway through KEGG orthologs, so not all of it need apply to this organism.
Class: Environmental Information Processing > Membrane transport

The phosphoenolpyruvate (PEP)-dependent phosphotransferase system (PTS) is a major mechanism used by bacteria for uptake of carbohydrates, particularly hexoses, hexitols, and disaccharides, where the source of energy is from PEP. The PTS consists of two general components, enzyme I (EI) and histidine phosphocarrier protein (HPr), and of membrane-bound sugar specific permeases (enzymes II). Each enzyme II (EII) complex consists of one or two hydrophobic integral membrane domains (domains C and D) and two hydrophilic domains (domains A and B). EII complexes may exist as distinct proteins or as a single multidomain protein. The PTS catalyzes the uptake of carbohydrates and their conversion into their respective phosphoesters during transport. There are four successive phosphoryl transfers in the PTS. Initial autophosphorylation of EI, using PEP as a substrate, is followed by transfer of the phosphoryl group from EI to HPr. EIIA catalyzes the self-phosphoryl transfer from HPr after which the phosphoryl group is transferred to histidine or cysteine residues of EIIB. The sugar is transported through the membrane-bound EIIC and is phosphorylated by the appropriate sugar-specific EIIB.

Interactions and regulation (reference wiring, genes placed by orthology):
Key: -> activation, -| inhibition, => induced expression, =| repressed expression, --- binding, -+- dissociation, ..> indirect effect, -/- lost interaction, ... state change.
ptsI -> ptsH (phosphorylation)
ptsH -> SAK_1702 [scrA]; bglF/SAK_0354 [bglF]; SAK_0257 [treB]; the complex of SAK_0400 [celB]/SAK_1579 [celB] + SAK_0399 [celA] + SAK_0398 [celC]; the complex of SAK_0433 [manZ]/SAK_1908 [manZ] + SAK_0434 [manY] + SAK_1911 [manXa]/SAK_0435 [manX]; the complex of SAK_0525 [gatB]/SAK_0530 [gatB] + SAK_0526 [gatC]/SAK_0529 [gatC]/SAK_1825 [gatC] + SAK_0524 [gatA]/SAK_0528 [gatA]; the complex of SAK_0261 [ulaA]/SAK_1835 [ulaA] + SAK_1833 [ulaC] + SAK_0260 [ulaB]/SAK_1834 [ulaB]; the complex of SAK_1909 [gfrC] + SAK_1910 [gfrB]; the complex of SAK_1894 [gatB] + SAK_1893 [gatC] + SAK_1895 [gatA] (phosphorylation)
The complex of SAK_0433 [manZ]/SAK_1908 [manZ] + SAK_0434 [manY] + SAK_1911 [manXa]/SAK_0435 [manX] is linked to D-Mannose 6-phosphate (relation type not given)
The complex of SAK_1909 [gfrC] + SAK_1910 [gfrB] is linked to Fructoselysine 6-phosphate/Glucoselysine-6-phosphate (relation type not given)
bglF/SAK_0354 [bglF] is linked to Arbutin 6-phosphate/Salicin 6-phosphate (relation type not given)
SAK_1702 [scrA] is linked to Sucrose 6-phosphate (relation type not given)
SAK_0257 [treB] is linked to alpha,alpha'-Trehalose 6-phosphate (relation type not given)
The complex of SAK_0525 [gatB]/SAK_0530 [gatB] + SAK_0526 [gatC]/SAK_0529 [gatC]/SAK_1825 [gatC] + SAK_0524 [gatA]/SAK_0528 [gatA] is linked to Galactitol 1-phosphate (relation type not given)
The complex of SAK_1894 [gatB] + SAK_1893 [gatC] + SAK_1895 [gatA] is linked to D-Galactose 6-phosphate (relation type not given)
The complex of SAK_0261 [ulaA]/SAK_1835 [ulaA] + SAK_1833 [ulaC] + SAK_0260 [ulaB]/SAK_1834 [ulaB] is linked to L-Ascorbate 6-phosphate (relation type not given)
The complex of SAK_0400 [celB]/SAK_1579 [celB] + SAK_0399 [celA] + SAK_0398 [celC] is linked to N,N'-Diacetylchitobiose 6'-phosphate/6-Phospho-beta-D-glucosyl-(1,4)-D-glucose (relation type not given)
ptsH -> SAK_1377 [fruA] group (SAK_1377 [fruA], SAK_1759 [fruA], SAK_1761 [fruAb], SAK_1760 [fruB]) (phosphorylation)
D-Mannose is linked to the complex of SAK_0433 [manZ]/SAK_1908 [manZ] + SAK_0434 [manY] + SAK_1911 [manXa]/SAK_0435 [manX] (relation type not given)
SAK_1378 [fruK] is linked to beta-D-Fructose 1,6-bisphosphate (relation type not given)
Fructoselysine/Glucoselysine is linked to the complex of SAK_1909 [gfrC] + SAK_1910 [gfrB] (relation type not given)
Sucrose is linked to SAK_1702 [scrA] (relation type not given)
Arbutin/Salicin is linked to bglF/SAK_0354 [bglF] (relation type not given)
alpha,alpha-Trehalose is linked to SAK_0257 [treB] (relation type not given)
Galactitol is linked to the complex of SAK_0525 [gatB]/SAK_0530 [gatB] + SAK_0526 [gatC]/SAK_0529 [gatC]/SAK_1825 [gatC] + SAK_0524 [gatA]/SAK_0528 [gatA] (relation type not given)
Ascorbate is linked to the complex of SAK_0261 [ulaA]/SAK_1835 [ulaA] + SAK_1833 [ulaC] + SAK_0260 [ulaB]/SAK_1834 [ulaB] (relation type not given)
D-Galactose is linked to the complex of SAK_1894 [gatB] + SAK_1893 [gatC] + SAK_1895 [gatA] (relation type not given)
Cellobiose/Chitobiose is linked to the complex of SAK_0400 [celB]/SAK_1579 [celB] + SAK_0399 [celA] + SAK_0398 [celC] (relation type not given)

Genes:
ptsI (SAK_0946): phosphoenolpyruvate-protein phosphotransferase [K08483; EC 2.7.3.9]
ptsH (SAK_0945): phosphocarrier protein HPr [K02784]
SAK_1920: PTS system, glucose-specific IIABC component, putative [K20108; EC 2.7.1.208]
SAK_1702: PTS system, sucrose-specific IIABC component [K02810; EC 2.7.1.211]
SAK_0354: PTS system, IIBC component [K02757; EC 2.7.1.-]
bglF (SAK_0915): PTS system, beta-glucoside-specific IIABC component [K02757; EC 2.7.1.-]
SAK_0257: PTS system, trehalose-specific IIBCA component [K02819; EC 2.7.1.201]
SAK_0398: PTS system, IIA component, lactose/cellobiose family [K02759; EC 2.7.1.196, 2.7.1.205]
SAK_0399: PTS system, IIB component, lactose/cellobiose family [K02760; EC 2.7.1.196, 2.7.1.205]
SAK_0400: PTS system, IIC component, lactose/cellobiose family [K02761]
SAK_1579: PTS system, putative, lactose/cellobiose family IIC component [K02761]
SAK_1911: PTS system, IIA component, mannose/fructose/sorbose family [K02793; EC 2.7.1.191]
SAK_0435: PTS system, IIAB component, mannose/fructose/sorbose family [K02794; EC 2.7.1.191]
SAK_0434: PTS system, IIC component, mannose/fructose/sorbose family [K02795]
SAK_0433: PTS system, IID component, mannose/fructose/sorbose family [K02796]
SAK_1908: PTS system, IID component, mannose/fructose/sorbose family [K02796]
SAK_1910: PTS system, IIB component, mannose/fructose/sorbose family [K19507; EC 2.7.1.-]
SAK_1909: PTS system, IIC component, mannose/fructose/sorbose family [K19508]
SAK_0524: PTS system, galactitol-specific IIA component, putative [K02773; EC 2.7.1.200]
SAK_0528: PTS system, galactitol-specific IIA component, putative [K02773; EC 2.7.1.200]
SAK_0525: PTS system, galactitol-specific IIB component, putative [K02774; EC 2.7.1.200]
SAK_0530: PTS system, galactitol-specific IIB component, putative [K02774; EC 2.7.1.200]
SAK_0526: PTS system, galactitol-specific IIC component, putative [K02775]
SAK_0529: PTS system, galactitol-specific IIC component [K02775]
SAK_1825: PTS system, IIC component, putative [K02775]
SAK_1895: PTS system, IIA component, putative [K20112; EC 2.7.1.204]
SAK_1894: PTS system, IIB component, putative [K20113; EC 2.7.1.204]
SAK_1893: PTS system, IIC component, putative [K20114]
SAK_1833: PTS system, IIA component [K02821; EC 2.7.1.194]
SAK_0260: PTS system, IIB component, lactose/cellobiose family [K02822; EC 2.7.1.194]
SAK_1834: PTS system, IIB component, lactose/cellobiose family [K02822; EC 2.7.1.194]
SAK_0261: PTS system, sugar-specific IIC component, putative [K03475]
SAK_1835: PTS system, sugar-specific IIC component, putative [K03475]
SAK_1377: PTS system, fructose-specific IIABC component [K02770; EC 2.7.1.202]
SAK_1759: PTS system, fructose-specific, IIC component [K02770; EC 2.7.1.202]
SAK_1761: PTS system, fructose-specific, IIB component [K02769; EC 2.7.1.202]
SAK_1760: PTS system, fructose-specific, IIA component [K02768; EC 2.7.1.202]
SAK_1378: 1-phosphofructokinase, putative [K00882; EC 2.7.1.56]

Compounds on the reference map, across all species:
Pyruvate; D-Glucose; Ascorbate; Phosphoenolpyruvate; Sucrose; D-Glucose 6-phosphate; D-Fructose; D-Galactose; N-Acetyl-D-glucosamine; D-Mannose; Cellobiose; Maltose; Lactose; D-Mannose 6-phosphate; D-Glucosamine; D-Glucosamine 6-phosphate; N-Acetyl-D-glucosamine 6-phosphate; Mannitol; D-Mannitol 1-phosphate; alpha,alpha'-Trehalose 6-phosphate; Nitrogen; D-Sorbitol; alpha,alpha-Trehalose; D-Fructose 1-phosphate; Sorbitol 6-phosphate; D-Galactose 6-phosphate; N-Acetyl-D-galactosamine; Salicin; Sorbose; Chitobiose; Galactitol; D-Glucoside; D-Galactosamine; N-Acetylmuramate; Sorbose 1-phosphate; Maltose 6'-phosphate; 2-Amino-2-deoxy-D-gluconate; 6-Phospho-beta-D-glucosyl-(1,4)-D-glucose; Lactose 6'-phosphate; Arbutin; Arbutin 6-phosphate; Salicin 6-phosphate; Galactitol 1-phosphate; N-Acetyl-D-galactosamine 6-phosphate; D-Galactosamine 6-phosphate; 2-O-(alpha-D-Mannosyl)-D-glycerate; L-Ascorbate 6-phosphate; Fructoselysine; Fructoselysine 6-phosphate; Sucrose 6-phosphate; N-Acetylmuramic acid 6-phosphate; 2-O-(6-Phospho-alpha-mannosyl)-D-glycerate; D-Glucosaminate-6-phosphate; Glucoselysine; Glucoselysine-6-phosphate; N,N'-Diacetylchitobiose 6'-phosphate
